flavin biosynthesis II (archaea) in Hoylesella buccalis ATCC 35310
Subsystem of Generated by homology with MetaCyc database (JunGeng/Microbiota-D3), a genome-scale metabolic model of Hoylesella buccalis ATCC 35310. It holds 4 reactions and 4 genes.

- ATP + FMN + H+ → FAD + diphosphate in the system. FAD synthetase;FMN adenylyltransferase (EC 2.7.7.2), encoded by WP_040561986.1.
- D-ribulose 5-phosphate → 1-deoxy-L-glycero-tetrulose 4-phosphate + formate + H+ in the system. 3,4-dihydroxy-2-butanone-4-phosphate synthase;3,4-dihydroxy-2-butanone 4-phosphate synthase;3,4 dihydroxy-2-butanone-4-phosphate synthase (EC 4.1.99.12), encoded by WP_004351053.1.
- 5-amino-6-(D-ribitylamino)uracil + 1-deoxy-L-glycero-tetrulose 4-phosphate → 6,7-dimethyl-8-(1-D-ribityl)lumazine + H+ + phosphate + 2 H2O in the system. 6,7-dimethyl-8-ribityllumazine synthase (EC 2.5.1.78), encoded by ribH.
- 2 6,7-dimethyl-8-(1-D-ribityl)lumazine + H+ → 5-amino-6-(D-ribitylamino)uracil + riboflavin in the system. riboflavine synthetase;riboflavin synthase;riboflaving synthase (EC 2.5.1.9), encoded by WP_004349551.1.

Genes: WP_040561986.1, WP_004351053.1, WP_004349551.1, ribH